One subsystem of Gut microbiome atlas model msp_0752, a genome-scale metabolic model of Ruminococcus sp. CAG:624 & UBA6407 & UBA4697 (metagenomic species pangenome msp_0752): 8 reactions.
The model file names no subsystems; reactions are grouped by the subsystem or pathway that their identifiers have in BiGG, VMH, KEGG or MetaCyc, so a group may be only a fragment of its pathway.

reaction | equation | compartment | EC | gene rule | PMID
Tetrahydrofolate:L-glutamate gamma-ligase (ADP-forming) | ATP + L-Glutamate + Tetrahydrofolate → ADP + Phosphate + H+ + THF-L-glutamate | cytosol | 6.3.2.17 | - | -
2-Amino-4-hydroxy-6-(erythro-1,2,3-trihydroxypropyl) | 7,8-Dihydroneopterin 3'-triphosphate ⇌ H+ + Triphosphate + 6-Pyruvoyltetrahydropterin | cytosol | 4.2.3.12 | - | -
2-Amino-4-hydroxy-6-(erythro-1,2,3-trihydroxypropyl) | 3 H2O + 7,8-Dihydroneopterin 3'-triphosphate → 3 Phosphate + 3 H+ + Dihydroneopterin | cytosol | 3.1.3.1 | - | -
2-Amino-4-hydroxy-6-(D-erythro-1,2,3-trihydroxypropyl)-7,8- | Dihydroneopterin ⇌ Glycolaldehyde + 6-hydroxymethyl dihydropterin | cytosol | 4.1.2.25 | - | -
2-Amino-4-hydroxy-6-hydroxymethyl-7,8-dihydropteridine:4- | ABEE + 6-hydroxymethyl dihydropterin → H2O + Dihydropteroate | cytosol | 2.5.1.15 | - | -
7,8-dihydropteroate:L-glutamate ligase (ADP-forming) | ATP + L-Glutamate + Dihydropteroate → ADP + Phosphate + H+ + Dihydrofolate | cytosol | 6.3.2.12, 6.3.2.17 | - | -
ATP:2-amino-4-hydroxy-6-hydroxymethyl-7,8-dihydropteridine | ATP + 6-hydroxymethyl dihydropterin → AMP + 2-Amino-4-hydroxy-6-hydroxymethyl-7-8-dihydropteridinediphosphate | cytosol | 2.7.6.3 | - | -
2-Amino-4-hydroxy-6-hydroxymethyl-7,8-dihydropteridine- | ABEE + 2-Amino-4-hydroxy-6-hydroxymethyl-7-8-dihydropteridinediphosphate → PPi + Dihydropteroate | cytosol | 2.5.1.15 | - | -

Subsystem: Folate biosynthesis